One subsystem of LPlantarum (Anna-cell/mimeco), a genome-scale metabolic model of an organism or community that the file does not name: 5 reactions and 3 genes.

1. N6-(1,2-dicarboxyethyl)AMP AMP-lyase (fumarate-forming), EC 4.3.2.2
   Adenylosuccinate <=> AMP + Fumarate  (cytosol)
   Genes: WP_003642490.1

2. 1-(5'-Phosphoribosyl)-5-amino-4-(N-succinocarboxamide)-imidazole AMP-lyase, EC 4.3.2.2
   SAICAR <=> H+ + Fumarate + AICAR  (cytosol)
   Genes: WP_003642490.1

3. 10-Formyltetrahydrofolate:5'-phosphoribosyl-5-amino-4-imidazolecarboxamide formyltransferase, EC 2.1.2.3
   10-Formyltetrahydrofolate + AICAR <=> Tetrahydrofolate + FAICAR  (cytosol)
   Genes: WP_011101892.1

4. IMP 1,2-hydrolase (decyclizing), EC 3.5.4.10
   H2O + IMP <=> FAICAR  (cytosol)
   Genes: WP_011101892.1

5. 1-(5-Phosphoribosyl)-5-amino-4-carboxyimidazole:L-aspartate ligase (ADP-forming), EC 6.3.2.6
   ATP + L-Aspartate + 5'-Phosphoribosyl-4-carboxy-5-aminoimidazole => Phosphate + H+ + ADP + SAICAR  (cytosol)
   Genes: WP_003642587.1

Genes: WP_003642490.1, WP_011101892.1, WP_003642587.1

Subsystem: inosine-5'-phosphate biosynthesis II